One subsystem of GCA_029023865.1 (dienerlab/2026_strain_course), a genome-scale metabolic model of an organism or community that the file does not name: 23 reactions and 8 genes.

1. ATP:2'-deoxy-5-hydroxymethylcytidine-5'-diphosphate phosphotransferase, EC 2.7.4.6
   ATP + 2'-Deoxy-5-hydroxymethylcytidine-5'-diphosphate ⇌ ADP + 2'-Deoxy-5-hydroxymethylcytidine-5'-triphosphate  (cytosol)

2. ATP:5-hydroxymethyldeoxycytidylate phosphotransferase, EC 2.7.4.12, 2.7.4.13, 2.7.4.9
   ADP + 2'-Deoxy-5-hydroxymethylcytidine-5'-diphosphate ⇌ H+ + ATP + 5-Hydroxymethyldeoxycytidylate  (cytosol)
   Genes: CP118969_1_400

3. ATP:UDP phosphotransferase, EC 2.7.4.6
   ATP + UDP ⇌ ADP + UTP  (cytosol)

4. ATP:adenosine 5'-phosphotransferase, EC 2.7.1.74, 2.7.1.113, 2.7.1.145
   ATP + Adenosine → H+ + ADP + AMP  (cytosol)

5. ATP:GDP phosphotransferase, EC 2.7.4.6
   ATP + GDP ⇌ ADP + GTP  (cytosol)

6. ATP:CDP phosphotransferase, EC 2.7.4.6
   ATP + CDP ⇌ ADP + CTP  (cytosol)

7. ATP:IDP phosphotransferase, EC 2.7.4.6
   ATP + IDP ⇌ ADP + ITP  (cytosol)

8. ATP:deoxycitidine 5'-phosphotransferase, EC 2.7.1.74, 2.7.1.113, 2.7.1.145
   ATP + Deoxycytidine → H+ + ADP + dCMP  (cytosol)

9. ATP:deoxyguanosine 5'-phosphotransferase, EC 2.7.1.74, 2.7.1.113, 2.7.1.145
   ATP + Deoxyguanosine → H+ + ADP + dGMP  (cytosol)
   Genes: CP118969_1_1160 or CP118969_1_1256 or CP118969_1_2026

10. ATP:(d)GMP phosphotransferase, EC 2.7.4.12, 2.7.4.13, 2.7.4.9
   H+ + ATP + dGMP ⇌ ADP + dGDP  (cytosol)
   Genes: CP118969_1_2110 or CP118969_1_400

11. ATP:dGDP phosphotransferase, EC 2.7.4.6
   ATP + dGDP ⇌ ADP + dGTP  (cytosol)

12. ATP:deoxyadenosine 5'-phosphotransferase, EC 2.7.1.74, 2.7.1.76, 2.7.1.145
   ATP + Deoxyadenosine → H+ + ADP + dAMP  (cytosol)
   Genes: CP118969_1_1160 or CP118969_1_1256 or CP118969_1_2026

13. ATP:dAMP phosphotransferase, EC 2.7.4.3
   H+ + ATP + dAMP ⇌ ADP + dADP  (cytosol)
   Genes: CP118969_1_2309

14. ATP:dADP phosphotransferase, EC 2.7.4.6
   ATP + dADP ⇌ ADP + dATP  (cytosol)

15. ATP:dTMP phosphotransferase, EC 2.7.4.12, 2.7.4.13, 2.7.4.9
   H+ + ATP + dTMP ⇌ ADP + dTDP  (cytosol)
   Genes: CP118969_1_400

16. ATP:dTDP phosphotransferase, EC 2.7.4.6
   ATP + dTDP ⇌ ADP + TTP  (cytosol)

17. ATP:dCDP phosphotransferase, EC 2.7.4.6
   ATP + dCDP ⇌ ADP + dCTP  (cytosol)

18. ATP:dUDP phosphotransferase, EC 2.7.4.6
   ATP + dUDP ⇌ ADP + dUTP  (cytosol)

19. ATP:dIDP phosphotransferase, EC 2.7.4.6
   ATP + dIDP ⇌ ADP + dITP  (cytosol)

20. ATP:deoxynucleoside 5'-phosphotransferase, EC 2.7.1.145, 2.7.1.21
   ATP + Deoxynucleoside ⇌ ADP + Deoxynucleoside 5'-phosphate  (cytosol)
   Genes: CP118969_1_1160 or CP118969_1_1256 or CP118969_1_1915 or CP118969_1_2026

21. ATP:deoxynucleoside-phosphate phosphotransferase, EC 2.7.4.25, 2.7.4.14, 2.7.4.13
   ATP + Deoxynucleoside phosphate ⇌ ADP + Deoxynucleoside diphosphate  (cytosol)
   Genes: CP118969_1_400 or CP118969_1_709

22. ATP:nucleoside-diphosphate phosphotransferase, EC 2.7.4.6
   ATP + NDP ⇌ ADP + NTP  (cytosol)

23. NTP:deoxycitidine 5'-phosphotransferase, EC 2.7.1.74, 2.7.1.113, 2.7.1.145
   NTP + Deoxycytidine → H+ + NDP + dCMP  (cytosol)

Genes: CP118969_1_400, CP118969_1_2309, CP118969_1_1160, CP118969_1_1256, CP118969_1_2026, CP118969_1_2110, CP118969_1_1915, CP118969_1_709

Subsystem: purine deoxyribonucleosides salvage